Cardiolipin Biosynthesis CL(i-15:0/17:0/i-17:0/18:2(9Z,11Z)) (SMP0317784)

Organism: Mus musculus
Category: Metabolite Pathway / Metabolic

Summary
Cardiolipin (CL) is an important component of the inner mitochondrial membrane where it constitutes about 20% of the total lipid composition. It is essential for the optimal function of numerous enzymes that are involved in mitochondrial energy metabolism (Wikipedia). Cardiolipin biosynthesis occurs mainly in the mitochondria, but there also exists an alternative synthesis route for CDP-diacylglycerol that takes place in the endoplasmic reticulum. This second route may supplement this pathway. All membrane-localized enzymes are coloured dark green in the image. First, dihydroxyacetone phosphate (or glycerone phosphate) from glycolysis is used by the cytosolic enzyme glycerol-3-phosphate dehydrogenase [NAD(+)] to synthesize sn-glycerol 3-phosphate. Second, the mitochondrial outer membrane enzyme glycerol-3-phosphate acyltransferase esterifies an acyl-group to the sn-1 position of sn-glycerol 3-phosphate to form 1-acyl-sn-glycerol 3-phosphate (lysophosphatidic acid or LPA). Third, the enzyme 1-acyl-sn-glycerol-3-phosphate acyltransferase converts LPA into phosphatidic acid (PA or 1,2-diacyl-sn-glycerol 3-phosphate) by esterifying an acyl-group to the sn-2 position of the glycerol backbone. PA is then transferred to the inner mitochondrial membrane to continue cardiolipin synthesis. Fourth, magnesium-dependent phosphatidate cytidylyltransferase catalyzes the conversion of PA into CDP-diacylglycerol. Fifth, CDP-diacylglycerol--glycerol-3-phosphate 3-phosphatidyltransferase synthesizes phosphatidylglycerophosphate (PGP). Sixth, phosphatidylglycerophosphatase and protein-tyrosine phosphatase dephosphorylates PGP to form phosphatidylglycerol (PG). Last, cardiolipin synthase catalyzes the synthesis of cardiolipin by transferring a phosphatidyl group from a second CDP-diacylglycerol to PG. It requires a divalent metal cation cofactor.

Proteins
Glycerol-3-phosphate dehydrogenase [NAD(+)], cytoplasmic (Gpd1, P13707); Glycerol-3-phosphate dehydrogenase [NAD(+)], cytoplasmic (Gpd1, Q5DTS5); 1-Acyl-sn-glycerol-3-phosphate acyltransferase epsilon (Agpat5, Q9D1E8); 1-acyl-sn-glycerol-3-phosphate acyltransferase epsilon (Agpat5, Q8CGN6); Phosphatidate cytidylyltransferase 2 (Cds2, Q99L43); Phosphatidate cytidylyltransferase 2 (Cds2, Q6NSU1); CDP-diacylglycerol--glycerol-3-phosphate 3-phosphatidyltransferase, mitochondrial (Pgs1, Q8BHF7); CDP-diacylglycerol--glycerol-3-phosphate 3-phosphatidyltransferase, mitochondrial (Pgs1, Q8R4R7); Phosphatidylglycerophosphatase and protein-tyrosine phosphatase 1 (Ptpmt1, Q66GT5); Phosphatidylglycerophosphatase and protein-tyrosine phosphatase 1 (Ptpmt1, Q9D622); Glycerol-3-phosphate acyltransferase; Cardiolipin synthase

Genes in the diagram
Gpam, Crls1

Metabolites
CDP-DG(i-17:0/18:2(9Z,11Z)); Coenzyme A; Cytidine monophosphate; Cytidine triphosphate; Dihydroxyacetone phosphate; Glycerol 3-phosphate; Heptadecanoyl-CoA; Hydrogen Ion; Isopentadecanoyl-CoA; LysoPA(i-15:0/0:0); NAD; NADH; PG(16:0/16:0); Phosphate; Pyrophosphate; Water

Reactions among these elements
1. Dihydroxyacetone phosphate + NADH => Glycerol 3-phosphate + NAD; catalyst: Glycerol-3-phosphate dehydrogenase [NAD(+)], cytoplasmic (Gpd1)
2. Isopentadecanoyl-CoA + Glycerol 3-phosphate => Coenzyme A + LysoPA(i-15:0/0:0); catalyst: Glycerol-3-phosphate acyltransferase

References
PMID 3027100, PMID 3755721, PMID 3015943, PMID 1721057, PMID 16682971, PMID 16141072